469618.10 (emmamglass/Bacterial_Pathogens_GENRE_Database): Butanoate metabolism
Organism: Fusobacterium varium ATCC 27725
8 reactions and 11 genes.
The model file names no subsystems; reactions are grouped by the subsystem or pathway that their identifiers have in BiGG, VMH, KEGG or MetaCyc, so a group may be only a fragment of its pathway.
The model names genes by KEGG entries, such as fva:FV113G1_21520. These are probably homologs, not this organism's own genes.

- 3-Butenoyl-CoA ⇌ Crotonyl-CoA in the cytosol. Vinylacetyl-CoA delta3-delta2-isomerase (EC 5.3.3.3), encoded by fva:FV113G1_21520.
- Butanal + NADH + H+ ⇌ n-Butanol + NAD in the cytosol. rxn02527 (EC 1.1.1.-), encoded by fva:FV113G1_16830 or salq:SYNTR_1647.
- NADPH + H+ + Butanal ⇌ NADP + n-Butanol in the cytosol. ENZRXN-201-RXN (EC 1.1.1.-), encoded by fva:FV113G1_16830 or salq:SYNTR_1647.
- NAD + CoA + Butanal ⇌ NADH + H+ + Butyryl-CoA in the cytosol. butanal dehydrogenase (EC 1.2.1.10, 1.2.1.57, 1.2.1.87), encoded by cno:NT01CX_0488.
- Butyryl-CoA + Acetate ⇌ Butyrate + Acetyl-CoA in the cytosol. Butanoyl-CoA:acetate CoA-transferase (EC 2.8.3.8), encoded by fva:FV113G1_05330 or fva:FV113G1_05320.
- 4-Hydroxybutanoate + Acetyl-CoA ⇌ 4-Hydroxybutyryl-CoA + Acetate in the cytosol. RXN-8889 (EC 2.8.3.-), encoded by ful:C4N20_16040 or arf:AR1Y2_2846.
- (S)-2-Hydroxyglutarate + Acetyl-CoA ⇌ 2-Hydroxyglutaryl-CoA + Acetate in the cytosol. (E)-Glutaconate CoA-transferase (EC 2.8.3.12), encoded by fnf:BSQ88_06955 or fnf:BSQ88_06960.
- Phosphate + Butyryl-CoA ⇌ Butanoylphosphate + CoA in the cytosol. Butanoyl-Coa:Phosphate Butanoyltransferase (EC 2.3.1.19), encoded by ddf:DEFDS_1240.

Genes: fva:FV113G1_21520, fva:FV113G1_05330, fva:FV113G1_05320, fva:FV113G1_16830, salq:SYNTR_1647, cno:NT01CX_0488, ful:C4N20_16040, arf:AR1Y2_2846, ddf:DEFDS_1240, fnf:BSQ88_06955, fnf:BSQ88_06960